One subsystem of 2702.467 (emmamglass/bacterialvaginosis_interactions), a genome-scale metabolic model of Gardnerella vaginalis: 4 reactions and 4 genes.
The model file names no subsystems; reactions are grouped by the subsystem or pathway that their identifiers have in BiGG, VMH, KEGG or MetaCyc, so a group may be only a fragment of its pathway.
The model names genes by KEGG entries, such as gvg:HMPREF0421_20174. These are probably homologs, not this organism's own genes.

1. Hexokinase, EC 2.7.1.1, 2.7.1.2
   D-Glucose + ATP <-> D-glucose-6-phosphate + ADP + H+  (cytosol)
   Genes: gvg:HMPREF0421_20174

2. Dtdp-Glucose 4,6-Dehydratase, EC 4.2.1.46
   dTDPglucose -> dTDP-4-oxo-6-deoxy-D-glucose + H2O  (cytosol)
   Genes: gvg:HMPREF0421_20401

3. 1D-myo-inositol-3-phosphate lyase (isomerizing), EC 5.5.1.4
   6-O-phosphonato-alpha-D-glucopyranose -> Inositol 3-phosphate  (cytosol)
   Genes: gvg:HMPREF0421_20264

4. Myo-Inositol-1(Or 4)-Monophosphatase, EC 3.1.3.25
   H2O + Inositol 3-phosphate -> Phosphate + L-Inositol  (cytosol)
   Genes: gvg:HMPREF0421_20796

Genes: gvg:HMPREF0421_20174, gvg:HMPREF0421_20401, gvg:HMPREF0421_20264, gvg:HMPREF0421_20796

Subsystem: Streptomycin biosynthesis